Cardiolipin Biosynthesis CL(18:2(9Z,12Z)/18:2(9Z,12Z)/22:5(7Z,10Z,13Z,16Z,19Z)/22:5(7Z,10Z,13Z,16Z,19Z)) (SMP0094911, PW095932)

Organism: Rattus norvegicus
Category: Metabolic

Steps:
1. NADH + Dihydroxyacetone phosphate + Hydrogen Ion => NAD + Glycerol 3-phosphate; enzyme: Glycerol-3-phosphate dehydrogenase [NAD(+)], cytoplasmic (Gpd1l)
2. Linoleoyl-CoA + Glycerol 3-phosphate => Coenzyme A + LPA(18:2(9Z,12Z)/0:0); enzyme: Glycerol-3-phosphate acyltransferase 2, mitochondrial (Gpat2)
3. Linoleoyl-CoA + LPA(18:2(9Z,12Z)/0:0) => Coenzyme A + PA(18:2(9Z,12Z)/18:2(9Z,12Z)); enzyme: 1-acylglycerol-3-phosphate O-acyltransferase 1
4. Transport: PA(18:2(9Z,12Z)/18:2(9Z,12Z)) [Mitochondrial Outer Membrane] => PA(18:2(9Z,12Z)/18:2(9Z,12Z)) [Mitochondrial Inner Membrane]
5. Cytidine triphosphate + PA(18:2(9Z,12Z)/18:2(9Z,12Z)) => CDP-DG(18:2(9Z,12Z)/18:2(9Z,12Z)) + Pyrophosphate; enzyme: Phosphatidate cytidylyltransferase (Cds2); EC 2.7.7.41
6. CDP-DG(18:2(9Z,12Z)/18:2(9Z,12Z)) + Glycerol 3-phosphate => Cytidine monophosphate + PGP(18:2(9Z,12Z)/18:2(9Z,12Z)); enzyme: CDP-diacylglycerol--glycerol-3-phosphate 3-phosphatidyltransferase (Pgs1); EC 2.7.8.5
7. Water + PGP(18:2(9Z,12Z)/18:2(9Z,12Z)) => Phosphate + PG(18:2(9Z,12Z)/18:2(9Z,12Z)); enzyme: Phosphatidylglycerophosphatase and protein-tyrosine phosphatase 1 (Ptpmt1)
8. CDP-DG(22:5(7Z,10Z,13Z,16Z,19Z)/22:5(7Z,10Z,13Z,16Z,19Z)) + PG(18:2(9Z,12Z)/18:2(9Z,12Z)) => Cytidine monophosphate + CL(18:2(9Z,12Z)/18:2(9Z,12Z)/22:5(7Z,10Z,13Z,16Z,19Z)/22:5(7Z,10Z,13Z,16Z,19Z)); enzyme: Cardiolipin synthase (CMP-forming) (Crls1)

Linked pathways:
Glycolysis via Dihydroxyacetone phosphate

Proteins:
Phosphatidate cytidylyltransferase (Cds2, G3V8W2); Phosphatidylglycerophosphatase and protein-tyrosine phosphatase 1 (Ptpmt1, G3V7B6); CDP-diacylglycerol--glycerol-3-phosphate 3-phosphatidyltransferase (Pgs1, D4A5W8); Cardiolipin synthase (CMP-forming) (Crls1, Q5U2V5); Glycerol-3-phosphate dehydrogenase [NAD(+)] (Gpd1l, D3ZAP9); Glycerol-3-phosphate acyltransferase 2, mitochondrial (Gpat2, D3ZI76); 1-acylglycerol-3-phosphate O-acyltransferase 1

Metabolites:
CDP-DG(18:2(9Z,12Z)/18:2(9Z,12Z)); CDP-DG(22:5(7Z,10Z,13Z,16Z,19Z)/22:5(7Z,10Z,13Z,16Z,19Z)); CL(18:2(9Z,12Z)/18:2(9Z,12Z)/22:5(7Z,10Z,13Z,16Z,19Z)/22:5(7Z,10Z,13Z,16Z,19Z)); Coenzyme A; Cytidine monophosphate; Cytidine triphosphate; Dihydroxyacetone phosphate; Glycerol 3-phosphate; Hydrogen Ion; LPA(18:2(9Z,12Z)/0:0); Linoleoyl-CoA; NAD; NADH; PA(18:2(9Z,12Z)/18:2(9Z,12Z)); PG(18:2(9Z,12Z)/18:2(9Z,12Z)); PGP(18:2(9Z,12Z)/18:2(9Z,12Z)); Phosphate; Pyrophosphate; Water

Description:
Cardiolipin (CL) is an important component of the inner mitochondrial membrane where it constitutes about 20% of the total lipid composition. It is essential for the optimal function of numerous enzymes that are involved in mitochondrial energy metabolism (Wikipedia). Cardiolipin biosynthesis occurs mainly in the mitochondria, but there also exists an alternative synthesis route for CDP-diacylglycerol that takes place in the endoplasmic reticulum. This second route may supplement this pathway. All membrane-localized enzymes are coloured dark green in the image. First, dihydroxyacetone phosphate (or glycerone phosphate) from glycolysis is used by the cytosolic enzyme glycerol-3-phosphate dehydrogenase [NAD(+)] to synthesize sn-glycerol 3-phosphate. Second, the mitochondrial outer membrane enzyme glycerol-3-phosphate acyltransferase esterifies an acyl-group to the sn-1 position of sn-glycerol 3-phosphate to form 1-acyl-sn-glycerol 3-phosphate (lysophosphatidic acid or LPA). Third, the enzyme 1-acyl-sn-glycerol-3-phosphate acyltransferase converts LPA into phosphatidic acid (PA or 1,2-diacyl-sn-glycerol 3-phosphate) by esterifying an acyl-group to the sn-2 position of the glycerol backbone. PA is then transferred to the inner mitochondrial membrane to continue cardiolipin synthesis. Fourth, magnesium-dependent phosphatidate cytidylyltransferase catalyzes the conversion of PA into CDP-diacylglycerol. Fifth, CDP-diacylglycerol--glycerol-3-phosphate 3-phosphatidyltransferase synthesizes phosphatidylglycerophosphate (PGP). Sixth, phosphatidylglycerophosphatase and protein-tyrosine phosphatase dephosphorylates PGP to form phosphatidylglycerol (PG). Last, cardiolipin synthase catalyzes the synthesis of cardiolipin by transferring a phosphatidyl group from a second CDP-diacylglycerol to PG. It requires a divalent metal cation cofactor.